Pathway: Biosynthesis of cofactors - Pieris rapae (cabbage white)
KEGG pathway prap01240
Organism: Pieris rapae (cabbage white) (Eukaryotes > Animals > Insects > Lepidoptera)
Genes are placed on KEGG's reference pathway by orthology. The organism may not use every step.
Class: Pathway map

Heme biosynthesis, animals and fungi, glycine => heme (module M00868, complete in this genome)
1. Glycine => 5-Aminolevulinate. Succinyl-CoA + Glycine <=> 5-Aminolevulinate + CoA + CO2 (R00830, EC 2.3.1.37). Catalysed by 5-aminolevulinate synthase: Alas (111001425).
2. 5-Aminolevulinate => Porphobilinogen. 2 5-Aminolevulinate <=> Porphobilinogen + 2 H2O (R00036, EC 4.2.1.24). Catalysed by porphobilinogen synthase: 110991824.
3. Porphobilinogen => Hydroxymethylbilane. 4 Porphobilinogen + H2O <=> Hydroxymethylbilane + 4 Ammonia (R00084, EC 2.5.1.61). Catalysed by hydroxymethylbilane synthase: l(3)02640 (110997766).
4. Hydroxymethylbilane => Uroporphyrinogen III. Hydroxymethylbilane <=> Uroporphyrinogen III + H2O (R03165, EC 4.2.1.75). Catalysed by uroporphyrinogen-III synthase: Uros1 (110994840).
5. Uroporphyrinogen III => Coproporphyrinogen III. Uroporphyrinogen III <=> Coproporphyrinogen III + 4 CO2 (R03197, EC 4.1.1.37). Catalysed by uroporphyrinogen decarboxylase: Urod (110997981).
6. Coproporphyrinogen III => Protoporphyrinogen IX. Coproporphyrinogen III + Oxygen <=> Protoporphyrinogen IX + 2 CO2 + 2 H2O (R03220, EC 1.3.3.3). Catalysed by coproporphyrinogen III oxidase: Coprox (110999715).
7. Protoporphyrinogen IX => Protoporphyrin. Protoporphyrinogen IX + 3 Oxygen <=> Protoporphyrin + 3 Hydrogen peroxide (R03222, EC 1.3.3.4). Catalysed by protoporphyrinogen/coproporphyrinogen III oxidase: Ppox (111004064).
8. Protoporphyrin => Heme. Protoporphyrin + Fe2+ <=> Heme + 2 H+ (R00310, EC 4.98.1.1). Catalysed by protoporphyrin/coproporphyrin ferrochelatase: FeCH (110996000).

Ubiquinone biosynthesis, eukaryotes, 4-hydroxybenzoate + polyprenyl-PP => ubiquinone (module M00128, complete in this genome)
1. 4-Hydroxybenzoate + all-trans-Polyprenyl diphosphate => 4-Hydroxy-3-polyprenylbenzoate. all-trans-Polyprenyl diphosphate + 4-Hydroxybenzoate <=> 4-Hydroxy-3-polyprenylbenzoate + Diphosphate (R05000, EC 2.5.1.39). Catalysed by 4-hydroxybenzoate polyprenyltransferase: Coq2 (111001495).
2. 4-Hydroxy-3-polyprenylbenzoate => 3,4-Dihydroxy-5-polyprenylbenzoate. 4-Hydroxy-3-polyprenylbenzoate + 2 Reduced [2Fe-2S] ferredoxin + Oxygen + 2 H+ <=> 3,4-Dihydroxy-5-polyprenylbenzoate + 2 Oxidized [2Fe-2S] ferredoxin + H2O (R08770, EC 1.14.15.45). Catalysed by 4-hydroxy-3-polyprenylbenzoate 5-hydroxylase / 2-methoxy-6-polyprenylphenol 4-hydroxylase: Coq6 (110994061).
3. 3,4-Dihydroxy-5-polyprenylbenzoate => 3-Methoxy-4-hydroxy-5-polyprenylbenzoate. 3,4-Dihydroxy-5-polyprenylbenzoate + S-Adenosyl-L-methionine <=> 3-Methoxy-4-hydroxy-5-polyprenylbenzoate + S-Adenosyl-L-homocysteine (R08771, EC 2.1.1.114). Catalysed by polyprenyldihydroxybenzoate methyltransferase / 3-demethylubiquinol 3-O-methyltransferase: 110993192, 110999904, 110999906, 111004477, 111004478.
4. 3-Methoxy-4-hydroxy-5-polyprenylbenzoate => 2-Polyprenyl-6-methoxyphenol. 3-Methoxy-4-hydroxy-5-polyprenylbenzoate <=> 2-Polyprenyl-6-methoxyphenol + CO2 (R08772, EC 4.1.1.130). Catalysed by 4-hydroxy-3-methoxy-5-polyprenylbenzoate decarboxylase: Coq4 (110993725).
5. 2-Polyprenyl-6-methoxyphenol => 2-Methoxy-6-all-trans-polyprenyl-1,4-benzoquinol. 2-Polyprenyl-6-methoxyphenol + 2 Reduced [2Fe-2S] ferredoxin + Oxygen + 2 H+ <=> 2-Methoxy-6-all-trans-polyprenyl-1,4-benzoquinol + 2 Oxidized [2Fe-2S] ferredoxin + H2O (R13426, EC 1.14.15.46). Catalysed by 4-hydroxy-3-polyprenylbenzoate 5-hydroxylase / 2-methoxy-6-polyprenylphenol 4-hydroxylase: Coq6.
6. 2-Methoxy-6-all-trans-polyprenyl-1,4-benzoquinol => 5-Methoxy-2-methyl-3-(all-trans-polyprenyl)benzene-1,4-diol. S-Adenosyl-L-methionine + 2-Methoxy-6-all-trans-polyprenyl-1,4-benzoquinol <=> S-Adenosyl-L-homocysteine + 5-Methoxy-2-methyl-3-(all-trans-polyprenyl)benzene-1,4-diol (R09737, EC 2.1.1.201). Catalysed by 2-methoxy-6-polyprenyl-1,4-benzoquinol methylase: Coq5 (110997088).
7. 5-Methoxy-2-methyl-3-(all-trans-polyprenyl)benzene-1,4-diol => 2-Polyprenyl-3-methyl-6-methoxy-1,4-benzoquinone. Reaction R13456. No gene is listed for this step.
8. 2-Polyprenyl-3-methyl-6-methoxy-1,4-benzoquinone => 2-Polyprenyl-3-methyl-5-hydroxy-6-methoxy-1,4-benzoquinone. 2-Polyprenyl-3-methyl-6-methoxy-1,4-benzoquinone + NADH + Oxygen <=> 2-Polyprenyl-3-methyl-5-hydroxy-6-methoxy-1,4-benzoquinone + NAD+ + H2O (R13408, EC 1.14.13.253). Catalysed by 3-demethoxyubiquinone 3-hydroxylase (NADH): Coq7 (110993668).
9. 2-Polyprenyl-3-methyl-5-hydroxy-6-methoxy-1,4-benzoquinone => Ubiquinone. 2-Polyprenyl-3-methyl-5-hydroxy-6-methoxy-1,4-benzoquinone + S-Adenosyl-L-methionine <=> Ubiquinone + S-Adenosyl-L-homocysteine (R08781, EC 2.1.1.64). Catalysed by polyprenyldihydroxybenzoate methyltransferase / 3-demethylubiquinol 3-O-methyltransferase: 110993192, 110999904, 110999906, 111004477, 111004478.

Adenine ribonucleotide biosynthesis, IMP => ADP,ATP (module M00049, complete in this genome)
1. IMP => N6-(1,2-Dicarboxyethyl)-AMP. GTP + IMP + L-Aspartate <=> GDP + Orthophosphate + N6-(1,2-Dicarboxyethyl)-AMP (R01135, EC 6.3.4.4). Catalysed by adenylosuccinate synthase: Adss (110997510).
2. N6-(1,2-Dicarboxyethyl)-AMP => AMP. N6-(1,2-Dicarboxyethyl)-AMP <=> Fumarate + AMP (R01083, EC 4.3.2.2). Catalysed by adenylosuccinate lyase: Adsl (111000115).
3. AMP => ADP. ATP + AMP <=> 2 ADP (R00127, EC 2.7.4.3). Catalysed by adenylate kinase: Ak1 (110991295), 110991836, 110994686, Ak2 (111000948); adenylate kinase: Ak6 (110995559); adenylate/nucleoside-diphosphate kinase: 123689324. Alternatively: Nucleoside triphosphate + AMP <=> NDP + ADP (R00333, EC 2.7.4.10). Catalysed by nucleoside-triphosphate--adenylate kinase: Ak3 (110998483).
4. ADP => ATP. ATP + NDP <=> ADP + Nucleoside triphosphate (R00331, EC 2.7.4.6). Catalysed by nucleoside-diphosphate kinase: 110994348, nmdyn-D7 (110994364), 110999125, awd (111001181); adenylate/nucleoside-diphosphate kinase: 123689324.

Pyrimidine ribonucleotide biosynthesis, UMP => UDP/UTP,CDP/CTP (module M00052, complete in this genome)
1. UMP <=> UDP. ATP + UMP <=> ADP + UDP (R00158, EC 2.7.4.14). Catalysed by UMP-CMP kinase: Dak1 (110996305).
2. UDP <=> UTP. ATP + UDP <=> ADP + UTP (R00156, EC 2.7.4.6). Catalysed by nucleoside-diphosphate kinase: 110994348, nmdyn-D7, 110999125, awd; adenylate/nucleoside-diphosphate kinase: 123689324.
3. UTP => CTP. ATP + UTP + Ammonia <=> ADP + Orthophosphate + CTP (R00571, EC 6.3.4.2). Catalysed by CTP synthase: Ctps (110994441). Alternatively: ATP + UTP + L-Glutamine + H2O <=> ADP + Orthophosphate + CTP + L-Glutamate (R00573, EC 6.3.4.2). Catalysed by CTP synthase: Ctps.
4. CTP <=> CDP. ATP + CDP <=> ADP + CTP (R00570, EC 2.7.4.6). Catalysed by nucleoside-diphosphate kinase: 110994348, nmdyn-D7, 110999125, awd; adenylate/nucleoside-diphosphate kinase: 123689324.

C1-unit interconversion, eukaryotes (module M00141, complete in this genome)
1. Tetrahydrofolate => 5,10-Methylenetetrahydrofolate. 5,10-Methylenetetrahydrofolate + Glycine + H2O <=> Tetrahydrofolate + L-Serine (R00945, EC 2.1.2.1). Catalysed by glycine hydroxymethyltransferase: Shmt (111002823).
2. 5,10-Methylenetetrahydrofolate <=> 5,10-Methenyltetrahydrofolate. 5,10-Methylenetetrahydrofolate + NADP+ <=> 5,10-Methenyltetrahydrofolate + NADPH (R01220, EC 1.5.1.5). Catalysed by methylenetetrahydrofolate dehydrogenase (NADP+) / methenyltetrahydrofolate cyclohydrolase / formyltetrahydrofolate synthetase: pug (110993574). Alternatively: 5,10-Methylenetetrahydrofolate + NAD+ <=> 5,10-Methenyltetrahydrofolate + NADH (R01218, EC 1.5.1.15). Catalysed by methylenetetrahydrofolate dehydrogenase(NAD+) / 5,10-methenyltetrahydrofolate cyclohydrolase: Nmdmc (111003982).
3. 5,10-Methenyltetrahydrofolate <=> 10-Formyltetrahydrofolate. 5,10-Methenyltetrahydrofolate + H2O <=> 10-Formyltetrahydrofolate + H+ (R01655, EC 3.5.4.9). Catalysed by methylenetetrahydrofolate dehydrogenase (NADP+) / methenyltetrahydrofolate cyclohydrolase / formyltetrahydrofolate synthetase: pug; methylenetetrahydrofolate dehydrogenase(NAD+) / 5,10-methenyltetrahydrofolate cyclohydrolase: Nmdmc.
4. 10-Formyltetrahydrofolate => Tetrahydrofolate. Tetrahydrofolate + Formate + ATP <=> ADP + Orthophosphate + 10-Formyltetrahydrofolate (R00943, EC 6.3.4.3). Catalysed by methylenetetrahydrofolate dehydrogenase (NADP+) / methenyltetrahydrofolate cyclohydrolase / formyltetrahydrofolate synthetase: pug.

Coenzyme A biosynthesis, pantothenate => CoA (module M00120, complete in this genome)
1. Pantothenate => D-4'-Phosphopantothenate. ATP + Pantothenate <=> ADP + D-4'-Phosphopantothenate (R03018, EC 2.7.1.33). Catalysed by type II pantothenate kinase: 110995499, fbl (111003784).
2. D-4'-Phosphopantothenate => (R)-4'-Phosphopantothenoyl-L-cysteine. ATP + D-4'-Phosphopantothenate + L-Cysteine <=> AMP + Diphosphate + (R)-4'-Phosphopantothenoyl-L-cysteine (R04230, EC 6.3.2.51). Catalysed by phosphopantothenate---cysteine ligase (ATP): Ppcs (110992047).
3. (R)-4'-Phosphopantothenoyl-L-cysteine => Pantetheine 4'-phosphate. (R)-4'-Phosphopantothenoyl-L-cysteine <=> Pantetheine 4'-phosphate + CO2 (R03269, EC 4.1.1.36). Catalysed by phosphopantothenoylcysteine decarboxylase: Ppcdc (111004126).
4. Pantetheine 4'-phosphate => Dephospho-CoA. ATP + Pantetheine 4'-phosphate <=> Diphosphate + Dephospho-CoA (R03035, EC 2.7.7.3). Catalysed by phosphopantetheine adenylyltransferase / dephospho-CoA kinase: Ppat-Dpck (110997005).
5. Dephospho-CoA => CoA. ATP + Dephospho-CoA <=> ADP + CoA (R00130, EC 2.7.1.24). Catalysed by phosphopantetheine adenylyltransferase / dephospho-CoA kinase: Ppat-Dpck.

Molybdenum cofactor biosynthesis, GTP => molybdenum cofactor (module M00880, complete in this genome)
1. GTP => (8S)-3',8-Cyclo-7,8-dihydroguanosine 5'-triphosphate. GTP + S-Adenosyl-L-methionine + Reduced acceptor <=> (8S)-3',8-Cyclo-7,8-dihydroguanosine 5'-triphosphate + 5'-Deoxyadenosine + L-Methionine + Acceptor (R09394, EC 4.1.99.22). Catalysed by GTP 3',8-cyclase / cyclic pyranopterin monophosphate synthase: Mocs1 (110997659).
2. (8S)-3',8-Cyclo-7,8-dihydroguanosine 5'-triphosphate => Precursor Z. (8S)-3',8-Cyclo-7,8-dihydroguanosine 5'-triphosphate + H2O <=> Precursor Z + Diphosphate (R11372, EC 4.6.1.17). Catalysed by GTP 3',8-cyclase / cyclic pyranopterin monophosphate synthase: Mocs1.
3. Precursor Z => Molybdopterin. Precursor Z + 2 Thiocarboxy-[sulfur-carrier protein] <=> Molybdopterin + 2 Sulfur-carrier protein (R09395, EC 2.8.1.12). Catalysed by molybdopterin synthase catalytic subunit: Mocs2B (111001212).
4. Molybdopterin => Adenylated molybdopterin. ATP + Molybdopterin <=> Diphosphate + Adenylated molybdopterin (R09726, EC 2.7.7.75). Catalysed by gephyrin: cin (111004308).
5. Adenylated molybdopterin => Molybdoenzyme molybdenum cofactor. Adenylated molybdopterin + Molybdate <=> Molybdoenzyme molybdenum cofactor + AMP + H2O (R09735, EC 2.10.1.1). Catalysed by gephyrin: cin.

Lipoic acid biosynthesis, animals and bacteria, octanoyl-ACP => dihydrolipoyl-H => dihydrolipoyl-E2 (module M00883, complete in this genome)
1. Octanoyl-[acp] => [Glycine cleavage system H]-N6-octanoyl-L-lysine. Octanoyl-[acp] + Glycine cleavage system H <=> [Glycine cleavage system H]-N6-octanoyl-L-lysine + Acyl-carrier protein (R12428, EC 2.3.1.181). Catalysed by lipoyl(octanoyl) transferase 2: Lipt2 (110993726).
2. [Glycine cleavage system H]-N6-octanoyl-L-lysine => Dihydrolipoylprotein. [Glycine cleavage system H]-N6-octanoyl-L-lysine + [Fe-S] cluster scaffold protein carrying a [4Fe-4S]2+ cluster + 2 S-Adenosyl-L-methionine + 2 Reduced [2Fe-2S] ferredoxin + 8 H+ <=> Dihydrolipoylprotein + [Fe-S] cluster scaffold protein + 2 Hydrogen sulfide + 4 Fe2+ + 2 L-Methionine + 2 5'-Deoxyadenosine + 2 Oxidized [2Fe-2S] ferredoxin (R12424, EC 2.8.1.8). Catalysed by lipoyl synthase: Las (110998352).
3. Dihydrolipoylprotein => Enzyme N6-(dihydrolipoyl)lysine. Dihydrolipoylprotein + Lipoyl-carrier protein E2 <=> Glycine cleavage system H + Enzyme N6-(dihydrolipoyl)lysine (R12432, EC 2.3.1.204). Catalysed by lipoyltransferase 1: Lipt1 (111003809).

Glutathione biosynthesis, glutamate => glutathione (module M00118, complete in this genome)
1. L-Glutamate => gamma-L-Glutamyl-L-cysteine. ATP + L-Glutamate + L-Cysteine <=> ADP + Orthophosphate + gamma-L-Glutamyl-L-cysteine (R00894, EC 6.3.2.2). Catalysed by glutamate---cysteine ligase catalytic subunit: Gclc (110996419); glutamate---cysteine ligase regulatory subunit: Gclm (110995949).
2. gamma-L-Glutamyl-L-cysteine => Glutathione. ATP + gamma-L-Glutamyl-L-cysteine + Glycine <=> ADP + Orthophosphate + Glutathione (R00497, EC 6.3.2.3). Catalysed by glutathione synthase: 111000383.

Ascorbate biosynthesis, animals, glucose-1P => ascorbate (module M00129, partly present)
1. D-Glucose 1-phosphate => UDP-glucose. UTP + D-Glucose 1-phosphate <=> Diphosphate + UDP-glucose (R00289, EC 2.7.7.9). Catalysed by UTP--glucose-1-phosphate uridylyltransferase: UGP (110998613).
2. UDP-glucose => UDP-glucuronate. UDP-glucose + H2O + 2 NAD+ <=> UDP-glucuronate + 2 NADH + 2 H+ (R00286, EC 1.1.1.22). Catalysed by UDPglucose 6-dehydrogenase: sgl (110995943).
3. UDP-glucuronate => beta-D-Glucuronoside. UDP-glucuronate + ROH <=> UDP + beta-D-Glucuronoside (R01383, EC 2.4.1.17). Catalysed by glucuronosyltransferase: UGT47A1 (110993087), 110993567, Ugt2 (110993632), 110995072, 110995626, UGT44A1 (110995909), 110995915, 110995916, 110999237, 110999238, 110999246, 110999362, 110999365, 110999367, 111000249, 111000255, 111000256, 111001681, 111001697, 111003288, 111003289, 111003292, 111003419, 111003420, 111003436, 111003437, 123689113, 123689737, 123689950, 123689984.
4. beta-D-Glucuronoside => D-Glucuronate. H2O + beta-D-Glucuronoside <=> D-Glucuronate + Alcohol (R01478, EC 3.2.1.31). Catalysed by beta-glucuronidase: 111000292.
5. D-Glucuronate => L-Gulonate. L-Gulonate + NADP+ <=> D-Glucuronate + NADPH + H+ (R01481, EC 1.1.1.2). Catalysed by alcohol dehydrogenase (NADP+): 110993075, 110993101.
6. L-Gulonate => L-Gulono-1,4-lactone. L-Gulono-1,4-lactone + H2O <=> L-Gulonate (R02933, EC 3.1.1.17). Catalysed by gluconolactonase: 110997318, 110997342, 123689749.
7. L-Gulono-1,4-lactone => Ascorbate. Reaction R03184 then R00647 or R10053. No gene is listed for this step.

De novo pyrimidine biosynthesis, glutamine (+ PRPP) => UMP (module M00051, partly present)
1. L-Glutamine => Carbamoyl phosphate. 2 ATP + L-Glutamine + HCO3- + H2O <=> 2 ADP + Orthophosphate + L-Glutamate + Carbamoyl phosphate (R00575, EC 6.3.5.5). Catalysed by carbamoyl-phosphate synthase / aspartate carbamoyltransferase / dihydroorotase: rudimentary (110992680).
2. Carbamoyl phosphate => N-Carbamoyl-L-aspartate. Carbamoyl phosphate + L-Aspartate <=> Orthophosphate + N-Carbamoyl-L-aspartate (R01397, EC 2.1.3.2). Catalysed by carbamoyl-phosphate synthase / aspartate carbamoyltransferase / dihydroorotase: rudimentary.
3. N-Carbamoyl-L-aspartate => (S)-Dihydroorotate. (S)-Dihydroorotate + H2O <=> N-Carbamoyl-L-aspartate (R01993, EC 3.5.2.3). Catalysed by carbamoyl-phosphate synthase / aspartate carbamoyltransferase / dihydroorotase: rudimentary.
4. (S)-Dihydroorotate => Orotate. (S)-Dihydroorotate + Quinone <=> Orotate + Hydroquinone (R01868, EC 1.3.5.2). Catalysed by dihydroorotate dehydrogenase: Dhod (110993179).
5. Orotate + 5-Phospho-alpha-D-ribose 1-diphosphate => Orotidine 5'-phosphate. Orotidine 5'-phosphate + Diphosphate <=> Orotate + 5-Phospho-alpha-D-ribose 1-diphosphate (R01870, EC 2.4.2.10). Catalysed by uridine monophosphate synthetase: r-l (110993562).
6. Orotidine 5'-phosphate => UMP. Orotidine 5'-phosphate <=> UMP + CO2 (R00965, EC 4.1.1.23). Catalysed by uridine monophosphate synthetase: r-l.

Heme biosynthesis, bacteria, glutamyl-tRNA => coproporphyrin III => heme (module M00926, partly present)
1. L-Glutamyl-tRNA(Glu) => (S)-4-Amino-5-oxopentanoate. Reaction R04109. No gene is listed for this step.
2. (S)-4-Amino-5-oxopentanoate => 5-Aminolevulinate. Reaction R02272. No gene is listed for this step.
3. 5-Aminolevulinate => Porphobilinogen. Reaction R00036 (110991824), as in step 2 of module M00868.
4. Porphobilinogen => Hydroxymethylbilane. Reaction R00084 (l(3)02640), as in step 3 of module M00868.
5. Hydroxymethylbilane => Uroporphyrinogen III. Reaction R03165 (Uros1), as in step 4 of module M00868.
6. Uroporphyrinogen III => Coproporphyrinogen III. Reaction R03197 (Urod), as in step 5 of module M00868.
7. Coproporphyrinogen III => Coproporphyrin III. Coproporphyrinogen III + 3 Oxygen <=> Coproporphyrin III + 3 Hydrogen peroxide (R04178, EC 1.3.3.15). Catalysed by protoporphyrinogen/coproporphyrinogen III oxidase: Ppox.
8. Coproporphyrin III => Fe-coproporphyrin III. Fe-coproporphyrin III + 2 H+ <=> Coproporphyrin III + Fe2+ (R11329, EC 4.99.1.9). Catalysed by protoporphyrin/coproporphyrin ferrochelatase: FeCH.
9. Fe-coproporphyrin III => Heme. Reaction R11522. No gene is listed for this step.

NAD biosynthesis, tryptophan => quinolinate => NAD (module M00912, partly present)
1. L-Tryptophan => L-Formylkynurenine. L-Tryptophan + Oxygen <=> L-Formylkynurenine (R00678, EC 1.13.11.11). Catalysed by tryptophan 2,3-dioxygenase: vermilion (110993115).
2. L-Formylkynurenine => L-Kynurenine. L-Formylkynurenine + H2O <=> Formate + L-Kynurenine (R01959, EC 3.5.1.9). Catalysed by arylformamidase: 110993756.
3. L-Kynurenine => 3-Hydroxy-L-kynurenine. L-Kynurenine + Oxygen + NADPH + H+ <=> 3-Hydroxy-L-kynurenine + NADP+ + H2O (R01960, EC 1.14.13.9). Catalysed by kynurenine 3-monooxygenase: cn (110995656).
4. 3-Hydroxy-L-kynurenine => 3-Hydroxyanthranilate. 3-Hydroxy-L-kynurenine + H2O <=> 3-Hydroxyanthranilate + L-Alanine (R02668, EC 3.7.1.3). Catalysed by kynureninase: Kynu (110998588).
5. 3-Hydroxyanthranilate => 2-Amino-3-carboxymuconate semialdehyde. Reaction R02665. No gene is listed for this step.
6. 2-Amino-3-carboxymuconate semialdehyde => Quinolinate. Quinolinate + H2O <=> 2-Amino-3-carboxymuconate semialdehyde (R04293). Non-enzymatic.
7. Quinolinate => Nicotinate D-ribonucleotide. Reaction R03348. No gene is listed for this step.
8. Nicotinate D-ribonucleotide => Deamino-NAD+. ATP + Nicotinate D-ribonucleotide <=> Diphosphate + Deamino-NAD+ (R03005, EC 2.7.7.1, 2.7.7.18). Catalysed by nicotinamide mononucleotide adenylyltransferase: Nmnat (110993274).
9. Deamino-NAD+ => NAD+. ATP + Deamino-NAD+ + L-Glutamine + H2O <=> AMP + Diphosphate + NAD+ + L-Glutamate (R00257, EC 6.3.5.1). Catalysed by NAD+ synthase (glutamine-hydrolysing): Nadsyn (110993983).

Lipoic acid biosynthesis, plants and bacteria, octanoyl-ACP => dihydrolipoyl-E2/H (module M00881, partly present)
1. Octanoyl-[acp] => [Lipoyl-carrier protein E2]-N6-octanoyl-L-lysine. Octanoyl-[acp] + Lipoyl-carrier protein E2 <=> [Lipoyl-carrier protein E2]-N6-octanoyl-L-lysine + Acyl-carrier protein (R12427, EC 2.3.1.181). Catalysed by lipoyltransferase 1: Lipt1.
2. [Lipoyl-carrier protein E2]-N6-octanoyl-L-lysine => Enzyme N6-(dihydrolipoyl)lysine. [Lipoyl-carrier protein E2]-N6-octanoyl-L-lysine + [Fe-S] cluster scaffold protein carrying a [4Fe-4S]2+ cluster + 2 S-Adenosyl-L-methionine + 2 Reduced [2Fe-2S] ferredoxin + 8 H+ <=> Enzyme N6-(dihydrolipoyl)lysine + [Fe-S] cluster scaffold protein + 2 Hydrogen sulfide + 4 Fe2+ + 2 L-Methionine + 2 5'-Deoxyadenosine + 2 Oxidized [2Fe-2S] ferredoxin (R12423, EC 2.8.1.8). Catalysed by lipoyl synthase: Las.
3. From the substrate of step 1: Octanoyl-[acp] => [Glycine cleavage system H]-N6-octanoyl-L-lysine. Reaction R12428 (Lipt2), as in step 1 of module M00883.
4. [Glycine cleavage system H]-N6-octanoyl-L-lysine => Dihydrolipoylprotein. Reaction R12424 (Las), as in step 2 of module M00883.

Further reactions
  L-Glutamate => L-Glutamyl-tRNA(Glu). tRNA(Glu) + L-Glutamate + ATP <=> L-Glutamyl-tRNA(Glu) + Diphosphate + AMP (R05578, EC 6.1.1.17). Catalysed by glutamyl-tRNA synthetase: GluRS-m (110993483); bifunctional glutamyl/prolyl-tRNA synthetase: GluProRS (110992010).
  Malonyl-[acp] methyl ester => 3-Ketoglutaryl-[acp] methyl ester. Malonyl-[acp] methyl ester + Malonyl-[acyl-carrier protein] <=> 3-Ketoglutaryl-[acp] methyl ester + CO2 + Acyl-carrier protein (R10115, EC 2.3.1.179). Catalysed by 3-oxoacyl-[acyl-carrier-protein] synthase II: 110996866.
  Glutaryl-[acp] methyl ester => 3-Ketopimeloyl-[acp] methyl ester. Glutaryl-[acp] methyl ester + Malonyl-[acyl-carrier protein] <=> 3-Ketopimeloyl-[acp] methyl ester + CO2 + Acyl-carrier protein (R10119, EC 2.3.1.179). Catalysed by 3-oxoacyl-[acyl-carrier-protein] synthase II: 110996866.
  Riboflavin => FMN. ATP + Riboflavin <=> ADP + FMN (R00549, EC 2.7.1.26). Catalysed by riboflavin kinase: Rfk (111004386).
  FMN => FAD. ATP + FMN <=> Diphosphate + FAD (R00161, EC 2.7.7.2). Catalysed by FAD synthetase: 111000573.
  5-Methoxy-2-methyl-3-(all-trans-polyprenyl)benzene-1,4-diol => 3-Demethylubiquinol. 5-Methoxy-2-methyl-3-(all-trans-polyprenyl)benzene-1,4-diol + Reduced acceptor + Oxygen <=> 3-Demethylubiquinol + Acceptor + H2O (R12067, EC 1.14.99.60). Catalysed by 3-demethoxyubiquinol 3-hydroxylase: Coq7.
  D-Fructose 6-phosphate => D-Mannose 6-phosphate. D-Mannose 6-phosphate <=> D-Fructose 6-phosphate (R00772, EC 5.3.1.8). Catalysed by mannose-6-phosphate isomerase: Mpi (110992152).
  D-Mannose 6-phosphate <=> D-Mannose 1-phosphate (R01818, EC 5.4.2.8). Catalysed by phosphomannomutase: Pmm2 (111002366).
  D-Mannose 1-phosphate => GDP-mannose. GTP + D-Mannose 1-phosphate <=> Diphosphate + GDP-mannose (R00885, EC 2.7.7.13). Catalysed by mannose-1-phosphate guanylyltransferase: Gmppb (110993014), Gmppa (110995564).
  Dihydropteroate => Dihydrofolate. ATP + Dihydropteroate + L-Glutamate <=> ADP + Orthophosphate + Dihydrofolate (R02237, EC 6.3.2.17). Catalysed by folylpolyglutamate synthase: 110991885.
  Dihydrofolate <=> Tetrahydrofolate. Tetrahydrofolate + NAD+ <=> Dihydrofolate + NADH + H+ (R00936, EC 1.5.1.3). Catalysed by dihydrofolate reductase: Dhfr (110997223).
  Dihydrofolate <=> Tetrahydrofolate. Tetrahydrofolate + NADP+ <=> Dihydrofolate + NADPH + H+ (R00939, EC 1.5.1.3). Catalysed by dihydrofolate reductase: Dhfr.
  2-Oxo-3-hydroxy-4-phosphobutanoate <=> O-Phospho-4-hydroxy-L-threonine. O-Phospho-4-hydroxy-L-threonine + 2-Oxoglutarate <=> 2-Oxo-3-hydroxy-4-phosphobutanoate + L-Glutamate (R05085, EC 2.6.1.52). Catalysed by phosphoserine aminotransferase: Psat1 (111000595).
  Pyridoxine phosphate => Pyridoxal phosphate. Pyridoxine phosphate + Oxygen <=> Hydrogen peroxide + Pyridoxal phosphate (R00278, EC 1.4.3.5). Catalysed by pyridoxamine 5'-phosphate oxidase: Pnpo (110998025).
  Thiamin monophosphate => Thiamine. Thiamin monophosphate + H2O <=> Thiamine + Orthophosphate (R02135, EC 3.1.3.1). Catalysed by alkaline phosphatase: 110991641, 110991661, 110993901, 110993903, 110998382, 110999910, 111004122, 111004135, 123690639.
  Thiamine => Thiamin diphosphate. ATP + Thiamine <=> AMP + Thiamin diphosphate (R00619, EC 2.7.6.2). Catalysed by thiamine pyrophosphokinase: 110995617.
  L-Valine <=> 3-Methyl-2-oxobutanoic acid. L-Valine + 2-Oxoglutarate <=> 3-Methyl-2-oxobutanoic acid + L-Glutamate (R01214, EC 2.6.1.42). Catalysed by branched-chain amino acid aminotransferase: Bcat (110992860).
  3-Aminopropanal => beta-Alanine. 3-Aminopropanal + NAD+ + H2O <=> beta-Alanine + NADH + H+ (R00904, EC 1.2.1.3). Catalysed by aldehyde dehydrogenase (NAD+): 110992247, 110997655, 111000584, 111003208, 111003209.
  7,8-Dihydroneopterin 3'-triphosphate => 7,8-Dihydroneopterin. 7,8-Dihydroneopterin 3'-triphosphate + 3 H2O <=> 7,8-Dihydroneopterin + 3 Orthophosphate (R04620, EC 3.1.3.1). Catalysed by alkaline phosphatase: 110991641, 110991661, 110993901, 110993903, 110998382, 110999910, 111004122, 111004135, 123690639.
  Phylloquinol => Vitamin K1 epoxide. Gla protein + Vitamin K1 epoxide + H2O <=> Gla protein precursor + Phylloquinol + CO2 + Oxygen (R05144, EC 4.1.1.90). Catalysed by vitamin K-dependent gamma-carboxylase: 110993504.
  Vitamin K1 epoxide => Phylloquinone. Phylloquinone + Oxidized dithiothreitol + H2O <=> Vitamin K1 epoxide + Dithiothreitol (R03511, EC 1.17.4.4). Catalysed by vitamin-K-epoxide reductase (warfarin-sensitive): Vkor (111003414).
  Heme => Heme O. Heme + H2O + trans,trans-Farnesyl diphosphate <=> Heme O + Diphosphate (R07411, EC 2.5.1.141). Catalysed by heme o synthase: Cox10 (110995663).
  Heme O => Heme A. Heme O + H2O + 2 Acceptor <=> Heme A + 2 Reduced acceptor (R07412, EC 1.17.99.9). Catalysed by heme a synthase: 110997693.
  GTP => 7,8-Dihydroneopterin 3'-triphosphate. GTP + H2O <=> 7,8-Dihydroneopterin 3'-triphosphate + Formate (R00424, EC 3.5.4.16). Catalysed by GTP cyclohydrolase IA: Pu (111003706).
  7,8-Dihydroneopterin 3'-triphosphate => 6-Pyruvoyltetrahydropterin. 7,8-Dihydroneopterin 3'-triphosphate <=> 6-Pyruvoyltetrahydropterin + Triphosphate (R04286, EC 4.2.3.12). Catalysed by 6-pyruvoyltetrahydropterin/6-carboxytetrahydropterin synthase: purple (111003829).
  6-Pyruvoyltetrahydropterin => Tetrahydrobiopterin. Tetrahydrobiopterin + 2 NADP+ <=> 6-Pyruvoyltetrahydropterin + 2 NADPH + 2 H+ (R08208, EC 1.1.1.153). Catalysed by sepiapterin reductase: Sptr (123689099).
  Menaquinol => 2,3-Epoxymenaquinone. 2,3-Epoxymenaquinone + Gla protein + H2O <=> Menaquinol + Gla protein precursor + CO2 + Oxygen (R09991, EC 4.1.1.90). Catalysed by vitamin K-dependent gamma-carboxylase: 110993504.
  2,3-Epoxymenaquinone => Menaquinone. 2,3-Epoxymenaquinone + Dithiothreitol <=> Menaquinone + Oxidized dithiothreitol + H2O (R09992, EC 1.17.4.4). Catalysed by vitamin-K-epoxide reductase (warfarin-sensitive): Vkor.
  NAD+ => NADP+. ATP + NAD+ <=> ADP + NADP+ (R00104, EC 2.7.1.23). Catalysed by NAD+ kinase: Nadk2 (110995346), 111001523.
  Dihydrofolate <=> Folate. Dihydrofolate + NAD+ <=> Folate + NADH + H+ (R02235, EC 1.5.1.3). Catalysed by dihydrofolate reductase: Dhfr.
  Folate => Tetrahydrofolate. Tetrahydrofolate + 2 NAD+ <=> Folate + 2 NADH + 2 H+ (R00937, EC 1.5.1.3). Catalysed by dihydrofolate reductase: Dhfr.
  Tetrahydrofolate <=> THF-L-glutamate. ATP + Tetrahydrofolate + L-Glutamate <=> ADP + Orthophosphate + THF-L-glutamate (R00942, EC 6.3.2.17). Catalysed by folylpolyglutamate synthase: 110991885.
  Folate => Tetrahydrofolate. Tetrahydrofolate + 2 NADP+ <=> Folate + 2 NADPH + 2 H+ (R00940, EC 1.5.1.3). Catalysed by dihydrofolate reductase: Dhfr.
  Dihydrofolate <=> Folate. Dihydrofolate + NADP+ <=> Folate + NADPH + H+ (R02236, EC 1.5.1.3). Catalysed by dihydrofolate reductase: Dhfr.
  Enzyme N6-(dihydrolipoyl)lysine <=> Enzyme N6-(lipoyl)lysine. Enzyme N6-(dihydrolipoyl)lysine + NAD+ <=> Enzyme N6-(lipoyl)lysine + NADH + H+ (R07618, EC 1.8.1.4). Catalysed by dihydrolipoyl dehydrogenase: DLDH (110996740).
  Pyridoxal <=> Pyridoxal phosphate. Pyridoxal phosphate + H2O <=> Pyridoxal + Orthophosphate (R00173, EC 3.1.3.74). Catalysed by pyridoxal phosphate phosphatase PHOSPHO2: 110993710.
  Pyridoxal <=> Pyridoxal phosphate. ATP + Pyridoxal <=> ADP + Pyridoxal phosphate (R00174, EC 2.7.1.35). Catalysed by pyridoxine kinase: Pdxk (110992357).
  L-Methionine => S-Adenosyl-L-methionine. Orthophosphate + Diphosphate + S-Adenosyl-L-methionine <=> ATP + L-Methionine + H2O (R00177, EC 2.5.1.6). Catalysed by S-adenosylmethionine synthetase: Sam-S (110996502).
  Nicotinate => Nicotinate D-ribonucleotide. Nicotinate D-ribonucleotide + Diphosphate + ADP + Orthophosphate <=> Nicotinate + 5-Phospho-alpha-D-ribose 1-diphosphate + ATP + H2O + H+ (R01724, EC 6.3.4.21). Catalysed by nicotinate phosphoribosyltransferase: Naprt (110994336).
  Pyridoxine <=> Pyridoxine phosphate. ATP + Pyridoxine <=> ADP + Pyridoxine phosphate (R01909, EC 2.7.1.35). Catalysed by pyridoxine kinase: Pdxk.
  Pyridoxine <=> Pyridoxine phosphate. Pyridoxine + Orthophosphate <=> Pyridoxine phosphate + H2O (R01911, EC 3.1.3.74). Catalysed by pyridoxal phosphate phosphatase PHOSPHO2: 110993710.
  Retinol <=> Retinal. Retinol + NAD+ <=> Retinal + NADH + H+ (R02124, EC 1.1.1.105). Catalysed by all-trans-retinol dehydrogenase (NAD+): 110998193, 110999193, 111000984.
  3-(4-Hydroxyphenyl)pyruvate => Homogentisate. 3-(4-Hydroxyphenyl)pyruvate + Oxygen <=> Homogentisate + CO2 (R02521, EC 1.13.11.27). Catalysed by 4-hydroxyphenylpyruvate dioxygenase: 110995228, 110995237, 110999619.
  L-Cysteine => [Enzyme]-S-sulfanylcysteine. [Enzyme]-cysteine + L-Cysteine <=> [Enzyme]-S-sulfanylcysteine + L-Alanine (R07460, EC 2.8.1.7). Catalysed by cysteine desulfurase: Nfs1 (110999099).
  Retinol <=> Retinal. Retinol + NADP+ <=> Retinal + NADPH + H+ (R08379, EC 1.1.1.300). Catalysed by retinol dehydrogenase 12: 110994471, 110994479, 110996365, 110996366, 110997846, 110997847, 110999155.
  7,8-Dihydrobiopterin => Tetrahydrobiopterin. Tetrahydrobiopterin + NADP+ <=> 7,8-Dihydrobiopterin + NADPH + H+ (R11765, EC 1.5.1.3). Catalysed by dihydrofolate reductase: Dhfr.
  THF-polyglutamate <=> THF-polyglutamate. ATP + THF-polyglutamate(n) + L-Glutamate <=> ADP + Orthophosphate + THF-polyglutamate(n+1) (R04241, EC 6.3.2.17). Catalysed by folylpolyglutamate synthase: 110991885.
  THF-polyglutamate => Tetrahydrofolate. THF-polyglutamate + (n-1) H2O <=> Tetrahydrofolate + (n-1) L-Glutamate (R04242, EC 3.4.19.9). Catalysed by gamma-glutamyl hydrolase: 110999791, 110999805.

Modules complete in this genome
  Ubiquinone biosynthesis, eukaryotes, 4-hydroxybenzoate + polyprenyl-PP => ubiquinone (M00128)
  Adenine ribonucleotide biosynthesis, IMP => ADP,ATP (M00049)
  Pyrimidine ribonucleotide biosynthesis, UMP => UDP/UTP,CDP/CTP (M00052)
  C1-unit interconversion, eukaryotes (M00141)
  Glutathione biosynthesis, glutamate => glutathione (M00118)
  Coenzyme A biosynthesis, pantothenate => CoA (M00120)
  Heme biosynthesis, animals and fungi, glycine => heme (M00868)
  Tetrahydrobiopterin biosynthesis, GTP => BH4 (M00842)
  Lipoic acid biosynthesis, eukaryotes, octanoyl-ACP => dihydrolipoyl-H (M00882)
  Lipoic acid biosynthesis, animals and bacteria, octanoyl-ACP => dihydrolipoyl-H => dihydrolipoyl-E2 (M00883)
  Molybdenum cofactor biosynthesis, GTP => molybdenum cofactor (M00880)
